adenosine deoxyribonucleotides de novo biosynthesis in Phycisphaera mikurensis
Subsystem of Phycisphaera-mikurensis (paromita98/RECONSTRUCTION-OF-GENOME-SCALE-METABOLIC-MODEL), a genome-scale metabolic model of Phycisphaera mikurensis. It holds 17 reactions and 1 gene.

reaction | equation | compartment | EC | gene rule | PMID
ATP:2'-deoxy-5-hydroxymethylcytidine-5'-diphosphate phosphotransferase | ATP + 2'-Deoxy-5-hydroxymethylcytidine-5'-diphosphate <=> ADP + 2'-Deoxy-5-hydroxymethylcytidine-5'-triphosphate | cytosol | 2.7.4.6 | - | -
ATP:UDP phosphotransferase | ATP + UDP <=> ADP + UTP | cytosol | 2.7.4.6 | - | -
ATP:GDP phosphotransferase | ATP + GDP <=> ADP + GTP | cytosol | 2.7.4.6 | - | -
ATP:nucleoside-diphosphate phosphotransferase | ATP + NDP <=> ADP + NTP | cytosol | 2.7.4.6 | - | -
ATP:CDP phosphotransferase | ATP + CDP <=> ADP + CTP | cytosol | 2.7.4.6 | - | -
ATP:IDP phosphotransferase | ATP + IDP <=> ADP + ITP | cytosol | 2.7.4.6 | - | -
ATP:dTDP phosphotransferase | ATP + dTDP <=> ADP + TTP | cytosol | 2.7.4.6 | - | -
ATP:dIDP phosphotransferase | ATP + dIDP <=> ADP + dITP | cytosol | 2.7.4.6 | - | -
ATP:dADP phosphotransferase | ATP + dADP <=> ADP + dATP | cytosol | 2.7.4.6 | - | -
ATP:dGDP phosphotransferase | ATP + dGDP <=> ADP + dGTP | cytosol | 2.7.4.6 | - | -
ATP:dCDP phosphotransferase | ATP + dCDP <=> ADP + dCTP | cytosol | 2.7.4.6 | - | -
ATP:dUDP phosphotransferase | ATP + dUDP <=> ADP + dUTP | cytosol | 2.7.4.6 | - | -
2'-Deoxyadenosine 5'-diphosphate:oxidized-thioredoxin 2'-oxidoreductase | ADP + trdrd => H2O + dADP + trdox | cytosol | 1.17.4.1 | NC_017080_1_319668_323168 | -
2'-Deoxyribonucleoside diphosphate:oxidized-thioredoxin 2'-oxidoreductase | H2O + trdox + 2'-Deoxyribonucleoside diphosphate <=> trdrd + Ribonucleoside diphosphate | cytosol | 1.17.4.1 | NC_017080_1_319668_323168 | -
2'-Deoxyguanosine 5'-diphosphate:oxidized-thioredoxin 2'-oxidoreductase | GDP + trdrd => H2O + dGDP + trdox | cytosol | 1.17.4.1 | NC_017080_1_319668_323168 | -
2'-Deoxyuridine 5'-diphosphate:oxidized-thioredoxin 2'-oxidoreductase | UDP + trdrd => H2O + dUDP + trdox | cytosol | 1.17.4.1 | NC_017080_1_319668_323168 | -
2'-Deoxycytidine diphosphate:oxidized-thioredoxin 2'-oxidoreductase | CDP + trdrd => H2O + dCDP + trdox | cytosol | 1.17.4.1 | NC_017080_1_319668_323168 | -